# Carbapenem biosynthesis - Francisella philomiragia subsp. philomiragia ATCC 25015 O#319L
KEGG pathway fpt00332
Organism: Francisella philomiragia subsp. philomiragia ATCC 25015 O#319L (Prokaryotes > Bacteria > other Gammaproteobacteria > Francisella)
Projected from a reference pathway through KEGG orthologs, so not all of it need apply to this organism.
Class: Metabolism > Biosynthesis of other secondary metabolites

[Reactions]
  L-Glutamate => L-Glutamyl 5-phosphate. ATP + L-Glutamate <=> ADP + L-Glutamyl 5-phosphate (R00239, EC 2.7.2.11). Catalysed by glutamate 5-kinase: proB (BZ13_1415).
  L-Glutamyl 5-phosphate => L-Glutamate 5-semialdehyde. L-Glutamate 5-semialdehyde + Orthophosphate + NADP+ <=> L-Glutamyl 5-phosphate + NADPH + H+ (R03313, EC 1.2.1.41). Catalysed by glutamate-5-semialdehyde dehydrogenase: proA (BZ13_1416).
